EMBL GEMs Neisseria bacilliformis ATCC BAA 1200: Murein Recycling
Organism: Neisseria bacilliformis ATCC BAA 1200
30 reactions and 19 genes.
The model file names no subsystems; reactions are grouped by the subsystem or pathway that their identifiers have in BiGG, VMH, KEGG or MetaCyc, so a group may be only a fragment of its pathway.

reaction | equation | compartment | EC | gene rule | PMID
MDDEP3pp: Murein D,D-endopeptidase (murein5px4p) (periplasm) | H2O + Two disacharide linked murein units, pentapeptide crosslinked tetrapeptide (A2pm->D-ala) (middle of chain) -> Two linked disacharide pentapeptide and tetrapeptide murein units (uncrosslinked, middle of chain) | periplasm | - | WP_007341677.1 or H3L91_RS04945 | -
MDDEP4pp: Murein D,D-endopeptidase (murein4px4px4p) (periplasm) | H2O + Three disacharide linked murein units (tetrapeptide crosslinked tetrapeptide (A2pm->D-ala) & tetrapeptide corsslinked tetrapeptide (A2pm->D-ala)) (middle of chain) -> Three disacharide linked murein units (tetrapeptide crosslinked tetrapeptide (A2pm->D-ala), one uncrosslinked tetrapaptide) (middle of chain) | periplasm | - | WP_007341677.1 or H3L91_RS04945 | -
MLTGY4pp: Murein lytic transglycosylase (murein4px4p4p) (periplasm) | Three disacharide linked murein units (tetrapeptide crosslinked tetrapeptide (A2pm->D-ala), one uncrosslinked tetrapaptide) (middle of chain) -> N-Acetyl-D-glucosamine(anhydrous)N-Acetylmuramyl-tetrapeptide + Two disacharide linked murein units, tetrapeptide corsslinked tetrapeptide (A2pm->D-ala) (middle of chain) | periplasm | - | mltA or WP_007342322.1 or mltB or H3L91_RS09585 or WP_081458600.1 | -
AGM4PApp: N-Acetyl-D-glucosamine(anhydrous)N-Acetylmuramyl-tetrapeptide amidase (periplasm) | N-Acetyl-D-glucosamine(anhydrous)N-Acetylmuramyl-tetrapeptide + H2O -> L-alanine-D-glutamate-meso-2,6-diaminoheptanedioate-D-alanine + N-Acetyl-D-glucosamine(anhydrous)N-Acetylmuramic acid | periplasm | - | H3L91_RS08480 | -
4PEPTabcpp: Tetrapeptide (LalaDgluMdapDala) transport via ABC system (periplasm) | ATP [cytosol] + H2O [cytosol] + L-alanine-D-glutamate-meso-2,6-diaminoheptanedioate-D-alanine [periplasm] -> L-alanine-D-glutamate-meso-2,6-diaminoheptanedioate-D-alanine [cytosol] + ADP [cytosol] + H+ [cytosol] + Phosphate [cytosol] | several | - | - | -
4PCP: Tetrapeptide L,D-carboxypeptidase | L-alanine-D-glutamate-meso-2,6-diaminoheptanedioate-D-alanine + H2O -> L-alanine-D-glutamate-meso-2,6-diaminoheptanedioate + D-Alanine | cytosol | - | H3L91_RS07335 | -
UM3PL: UDP-N-acetylmuramate:L-alanyl-gamma-D-glutamyl-meso-diaminopimelate ligase | L-alanine-D-glutamate-meso-2,6-diaminoheptanedioate + ATP + UDP-N-acetylmuramate -> ADP + H+ + Phosphate + UDP-N-acetylmuramoyl-L-alanyl-D-gamma-glutamyl-meso-2,6-diaminopimelate | cytosol | - | mpl | -
UM4PL: UDP-N-acetylmuramate:L-alanyl-gamma-D-glutamyl-meso-diaminopimelate-D-alanine ligase | L-alanine-D-glutamate-meso-2,6-diaminoheptanedioate-D-alanine + ATP + UDP-N-acetylmuramate -> ADP + H+ + Phosphate + UDP-N-acetylmuramoyl-L-alanyl-D-gamma-glutamyl-meso-2,6-diaminopimelate-D-alanine | cytosol | - | mpl | -
UM4PCP: UDP-N-acetylmuramoyl-L-alanyl-D-gamma-glutamyl-meso-2,6-diaminopimelate-D-alanine L,D-carboxypeptidase | H2O + UDP-N-acetylmuramoyl-L-alanyl-D-gamma-glutamyl-meso-2,6-diaminopimelate-D-alanine -> D-Alanine + UDP-N-acetylmuramoyl-L-alanyl-D-gamma-glutamyl-meso-2,6-diaminopimelate | cytosol | - | H3L91_RS07335 | -
AGMt2pp: GlcNAc-anhMurNAc transport in via proton symport (periplasm) | N-Acetyl-D-glucosamine(anhydrous)N-Acetylmuramic acid [periplasm] + H+ [periplasm] -> N-Acetyl-D-glucosamine(anhydrous)N-Acetylmuramic acid [cytosol] + H+ [cytosol] | several | - | WP_007343654.1 | -
AGMH: N-Acetyl-D-glucosamine(anhydrous)N-Acetylmuramyl beta -1,4-N-acetylglucosaminidase | N-Acetyl-D-glucosamine(anhydrous)N-Acetylmuramic acid + H2O -> N-Acetyl-D-glucosamine + 1,6-anhydrous-N-Acetylmuramate | cytosol | - | nagZ | -
ACGAMK: N-acetylglucosamine kinase | N-Acetyl-D-glucosamine + ATP -> N-Acetyl-D-glucosamine 6-phosphate + ADP + H+ | cytosol | 2.7.1.59 | - | -
ANHMK: 1,6-anhydrous-N-Acetylmuramate kinase | 1,6-anhydrous-N-Acetylmuramate + ATP + H2O -> N-acetylmuramate 6-phosphate + ADP + H+ | cytosol | - | H3L91_RS03040 | -
AGM4Pt2pp: GlcNAc-anhMurNAc tetrapeptide transport in via proton symport (periplasm) | N-Acetyl-D-glucosamine(anhydrous)N-Acetylmuramyl-tetrapeptide [periplasm] + H+ [periplasm] -> N-Acetyl-D-glucosamine(anhydrous)N-Acetylmuramyl-tetrapeptide [cytosol] + H+ [cytosol] | several | - | WP_007343654.1 | -
AGM4PA: N-Acetyl-D-glucosamine(anhydrous)N-Acetylmuramyl-tetrapeptide amidase | N-Acetyl-D-glucosamine(anhydrous)N-Acetylmuramyl-tetrapeptide + H2O -> L-alanine-D-glutamate-meso-2,6-diaminoheptanedioate-D-alanine + N-Acetyl-D-glucosamine(anhydrous)N-Acetylmuramic acid | cytosol | - | ampD | -
AGM4PCP: N-Acetyl-D-glucosamine(anhydrous)N-Acetylmuramyl-tetrapeptide L,D-carboxypeptidase | N-Acetyl-D-glucosamine(anhydrous)N-Acetylmuramyl-tetrapeptide + H2O -> D-Alanine + N-Acetyl-D-glucosamine(anhydrous)N-Acetylmuramyl-tripeptide | cytosol | - | H3L91_RS07335 | -
AGM3PA: N-Acetyl-D-glucosamine(anhydrous)N-Acetylmuramyl-tripeptide amidase | N-Acetyl-D-glucosamine(anhydrous)N-Acetylmuramyl-tripeptide + H2O -> L-alanine-D-glutamate-meso-2,6-diaminoheptanedioate + N-Acetyl-D-glucosamine(anhydrous)N-Acetylmuramic acid | cytosol | - | ampD | -
AGM3PH: N-Acetyl-D-glucosamine(anhydrous)N-Acetylmuramyl-tripeptide beta -1,4-N-acetylglucosaminidase | N-Acetyl-D-glucosamine(anhydrous)N-Acetylmuramyl-tripeptide + H2O -> N-Acetyl-D-glucosamine + 1,6-anhydrous-N-Acetylmuramyl-tripeptide | cytosol | - | nagZ | -
AM3PA: Anhydrous-N-Acetylmuramyl-tripeptide amidase | 1,6-anhydrous-N-Acetylmuramyl-tripeptide + H2O -> L-alanine-D-glutamate-meso-2,6-diaminoheptanedioate + 1,6-anhydrous-N-Acetylmuramate | cytosol | - | ampD | -
AGM4PH: N-Acetyl-D-glucosamine(anhydrous)N-Acetylmuramyl-tetrapeptide beta -1,4-N-acetylglucosaminidase | N-Acetyl-D-glucosamine(anhydrous)N-Acetylmuramyl-tetrapeptide + H2O -> N-Acetyl-D-glucosamine + 1,6-anhydrous-N-Acetylmuramyl-tetrapeptide | cytosol | - | nagZ | -
AM4PA: Anhydrous-N-Acetylmuramyl-tetrapeptide amidase | 1,6-anhydrous-N-Acetylmuramyl-tetrapeptide + H2O -> L-alanine-D-glutamate-meso-2,6-diaminoheptanedioate-D-alanine + 1,6-anhydrous-N-Acetylmuramate | cytosol | - | ampD | -
AM4PCP: Anhydrous-N-Acetylmuramyl-tetrapeptide L,D-carboxypeptidase | 1,6-anhydrous-N-Acetylmuramyl-tetrapeptide + H2O -> D-Alanine + 1,6-anhydrous-N-Acetylmuramyl-tripeptide | cytosol | - | H3L91_RS07335 | -
MDDEP1pp: Murein D,D-endopeptidase (murein4px4p) (periplasm) | H2O + Two disacharide linked murein units, tetrapeptide corsslinked tetrapeptide (A2pm->D-ala) (middle of chain) -> Two linked disacharide tetrapeptide murein units (uncrosslinked, middle of chain) | periplasm | - | WP_007341677.1 or H3L91_RS04945 | -
MLTGY1pp: Murein lytic transglycosylase (murein4p4p) (periplasm) | Two linked disacharide tetrapeptide murein units (uncrosslinked, middle of chain) -> 2 N-Acetyl-D-glucosamine(anhydrous)N-Acetylmuramyl-tetrapeptide | periplasm | - | mltA or WP_007342322.1 or mltB or H3L91_RS09585 or WP_081458600.1 | -
MLDEP2pp: Murein L,D-endopeptidase (murein5px3p) (periplasm) | H2O + Two disacharide linked murein units, pentapeptide corsslinked tripeptide (A2pm->A2pm) (middle of chain) -> Two linked disacharide pentapeptide and tripeptide murein units (uncrosslinked, middle of chain) | periplasm | - | H3L91_RS00140 or H3L91_RS00145 or H3L91_RS00160 or H3L91_RS01055 or H3L91_RS02775 | -
MLTGY2pp: Murein lytic transglycosylase (murein4p3p) (periplasm) | Two linked disacharide tetrapeptide and tripeptide murein units (uncrosslinked, middle of chain) -> N-Acetyl-D-glucosamine(anhydrous)N-Acetylmuramyl-tripeptide + N-Acetyl-D-glucosamine(anhydrous)N-Acetylmuramyl-tetrapeptide | periplasm | - | mltA or WP_007342322.1 or mltB or H3L91_RS09585 or WP_081458600.1 | -
AGM3PApp: N-Acetyl-D-glucosamine(anhydrous)N-Acetylmuramyl-tripeptide amidase (periplasm) | N-Acetyl-D-glucosamine(anhydrous)N-Acetylmuramyl-tripeptide + H2O -> L-alanine-D-glutamate-meso-2,6-diaminoheptanedioate + N-Acetyl-D-glucosamine(anhydrous)N-Acetylmuramic acid | periplasm | - | H3L91_RS08480 | -
3PEPTabcpp: Tripeptide (LalaDgluMdap) transport via ABC system (periplasm) | ATP [cytosol] + H2O [cytosol] + L-alanine-D-glutamate-meso-2,6-diaminoheptanedioate [periplasm] -> L-alanine-D-glutamate-meso-2,6-diaminoheptanedioate [cytosol] + ADP [cytosol] + H+ [cytosol] + Phosphate [cytosol] | several | - | - | -
AGM3Pt2pp: GlcNAc-anhMurNAc tripeptide transport in via proton symport (periplasm) | N-Acetyl-D-glucosamine(anhydrous)N-Acetylmuramyl-tripeptide [periplasm] + H+ [periplasm] -> N-Acetyl-D-glucosamine(anhydrous)N-Acetylmuramyl-tripeptide [cytosol] + H+ [cytosol] | several | - | WP_007343654.1 | -
MLTGY3pp: Murein lytic transglycosylase (murein3p3p) (periplasm) | Two linked disacharide tripeptide murein units (uncrosslinked, middle of chain) -> 2 N-Acetyl-D-glucosamine(anhydrous)N-Acetylmuramyl-tripeptide | periplasm | - | mltA or WP_007342322.1 or mltB or H3L91_RS09585 or WP_081458600.1 | -

Genes: H3L91_RS07335, ampD, H3L91_RS08480, nagZ, WP_007343654.1, H3L91_RS03040, WP_007341677.1, H3L91_RS04945, H3L91_RS00140, H3L91_RS00145, H3L91_RS00160, H3L91_RS01055, H3L91_RS02775, mltA, WP_007342322.1, mltB, H3L91_RS09585, WP_081458600.1, mpl